De Novo Triacylglycerol Biosynthesis TG(20:0/i-20:0/i-24:0) (SMP0102118, PW103158)

Organism: Mus musculus
Category: Metabolite Pathway / Metabolic
Propagated by homology from SMP0034330

Summary
A triglyceride (TG, triacylglycerol, TAG, or triacylglyceride) is an ester derived from glycerol and three fatty acids. Triglycerides are the main constituents of body fat in humans and other animals, as well as vegetable fat. They are also present in the blood to enable the bidirectional transference of adipose fat and blood glucose from the liver, and are a major component of human skin oils (Wikipedia). De novo biosynthesis of triglycerides is also known as the phosphatidic acid pathway, and it is mainly associated with the liver and adipose tissue. All membrane-localized enzymes are coloured dark green in the image. First, dihydroxyacetone phosphate (or glycerone phosphate) from glycolysis is used by the cytosolic enzyme glycerol-3-phosphate dehydrogenase [NAD(+)] to synthesize sn-glycerol 3-phosphate. Second, the mitochondrial outer membrane enzyme glycerol-3-phosphate acyltransferase esterifies an acyl-group to the sn-1 position of sn-glycerol 3-phosphate to form 1-acyl-sn-glycerol 3-phosphate (lysophosphatidic acid or LPA). The next three steps are localized to the endoplasmic reticulum membrane. The enzyme 1-acyl-sn-glycerol-3-phosphate acyltransferase converts LPA into phosphatidic acid (1,2-diacyl-sn-glycerol 3-phosphate) by esterifying an acyl-group to the sn-2 position of the glycerol backbone. Next, magnesium-dependent phosphatidate phosphatase catalyzes the conversion of phosphatidic acid into diacylglycerol. Last, the enzyme diacylglycerol O-acyltransferase synthesizes triacylglycerol from diacylglycerol and a fatty acyl-CoA.

Proteins
Diacylglycerol O-acyltransferase 1 (Dgat1, Q9Z2A7); Glycerol-3-phosphate acyltransferase 1, mitochondrial (Gpam, Q61586); Phosphatidate phosphatase LPIN1 (Lpin1, Q91ZP3); 1-acyl-sn-glycerol-3-phosphate acyltransferase beta (Agpat2, Q8K3K7); Glycerol-3-phosphate dehydrogenase [NAD(+)], cytoplasmic (Gpd1, P13707)

Metabolites
Coenzyme A; DG(20:0/i-20:0/0:0); Dihydroxyacetone phosphate; Eicosanoyl-CoA; Glycerol 3-phosphate; Hydrogen Ion; Isoeicosanoyl-CoA; Isotetracosanoyl-CoA; LPA(20:0/0:0); NAD; NADH; PA(20:0/i-20:0); Phosphate; TG(20:0/i-20:0/i-24:0); Water

Reactions
1. NADH + Dihydroxyacetone phosphate + Hydrogen Ion => NAD + Glycerol 3-phosphate; catalysed by Glycerol-3-phosphate dehydrogenase [NAD(+)], cytoplasmic (Gpd1)
2. Eicosanoyl-CoA + Glycerol 3-phosphate => Coenzyme A + LPA(20:0/0:0); catalysed by Glycerol-3-phosphate acyltransferase 1, mitochondrial (Gpam)
3. Transport: LPA(20:0/0:0) [Mitochondrial Outer Membrane] => LPA(20:0/0:0) [Endoplasmic Reticulum Membrane]
4. LPA(20:0/0:0) + Isoeicosanoyl-CoA => Coenzyme A + PA(20:0/i-20:0); catalysed by 1-acyl-sn-glycerol-3-phosphate acyltransferase beta (Agpat2)
5. Water + PA(20:0/i-20:0) => DG(20:0/i-20:0/0:0) + Phosphate; catalysed by Phosphatidate phosphatase LPIN1 (Lpin1)
6. Isotetracosanoyl-CoA + DG(20:0/i-20:0/0:0) => Coenzyme A + TG(20:0/i-20:0/i-24:0); catalysed by Diacylglycerol O-acyltransferase 1 (Dgat1)

Linked pathways
Glycolysis via Dihydroxyacetone phosphate

References
PMID 8944226, PMID 3027100, PMID 3755721, PMID 3015943, PMID 11792863, PMID 11138012, PMID 16141072